Glutathione metabolism in Streptococcus agalactiae FSL S3 137
Subsystem of AGORA2 Streptococcus agalactiae FSL S3 137, a genome-scale metabolic model of Streptococcus agalactiae FSL S3 137, version 2.01. It holds 5 reactions and 6 genes.

reaction | equation | compartment | EC | gene rule | PMID
AMPTASECG: Alanyl Aminopeptidase (Cys-Gly) | L-cysteinylglycine + H2O -> L-cysteine + Glycine | cytosol | 3.4.11.1, 3.4.11.2, 3.4.11.23, 3.4.13.-, 3.4.13.18 | (QOR44_RS04050 or SAG0043_RS116595) or SAG0043_RS117615 | -
GLUCYS: Gamma-Glutamylcysteine Synthetase | ATP + L-cysteine + L-glutamate -> ADP + gamma-L-Glutamyl-L-cysteine + H+ + phosphate | cytosol | 6.3.2.2 | SAG0043_RS114455 | -
GTHS: Glutathione Synthetase | ATP + gamma-L-Glutamyl-L-cysteine + Glycine -> ADP + Reduced glutathione + H+ + phosphate | cytosol | 6.3.2.3 | SAG0043_RS114455 | -
GTHRD: glutathione disulfide reductase | 2 Reduced glutathione + NADP+ <-> Oxidized glutathione + H+ + NADPH | cytosol | 1.8.1.7 | SAG0043_RS119135 | -
TPTHOR: trypanothione:hydroperoxide oxidoreductase | N1,N8-Bis(glutathionyl)spermidine + Hydroperoxide <-> H2O + ROH + Trypanothione disulfide | cytosol | - | ahpC | -

Genes: QOR44_RS04050, SAG0043_RS116595, SAG0043_RS117615, SAG0043_RS114455, SAG0043_RS119135, ahpC